# 2-Oxocarboxylic acid metabolism - Oligella urethralis
KEGG pathway our01210
Organism: Oligella urethralis (Prokaryotes > Bacteria > Betaproteobacteria > Oligella)
Genes are placed on KEGG's reference pathway by orthology. The organism may not use every step.
Class: Pathway map

[Citrate cycle, first carbon oxidation, oxaloacetate => 2-oxoglutarate (module M00010, complete in this genome)]
Step 1: Oxaloacetate + Acetyl-CoA => Citrate. Citrate + CoA <=> Acetyl-CoA + H2O + Oxaloacetate (R00351, EC 2.3.3.1, 2.3.3.5). Catalysed by citrate synthase: gltA (CEQ07_04465); 2-methylcitrate synthase: CEQ07_04420.
Step 2: Citrate => Isocitrate. Citrate <=> cis-Aconitate + H2O (R01325, EC 4.2.1.3). Catalysed by aconitate hydratase: acnA (CEQ07_04395); aconitate hydratase 2 / 2-methylisocitrate dehydratase: acnB (CEQ07_04405). Then: Isocitrate <=> cis-Aconitate + H2O (R01900, EC 4.2.1.3). Catalysed by aconitate hydratase: acnA; aconitate hydratase 2 / 2-methylisocitrate dehydratase: acnB. Alternatively: Citrate <=> Isocitrate (R01324, EC 4.2.1.3). Catalysed by aconitate hydratase: acnA; aconitate hydratase 2 / 2-methylisocitrate dehydratase: acnB.
Step 3: Isocitrate => 2-Oxoglutarate. Isocitrate + NADP+ <=> Oxalosuccinate + NADPH + H+ (R01899, EC 1.1.1.42). Catalysed by isocitrate dehydrogenase: CEQ07_09315. Then: Oxalosuccinate <=> 2-Oxoglutarate + CO2 (R00268, EC 1.1.1.42). Catalysed by isocitrate dehydrogenase: CEQ07_09315. Alternatively: Isocitrate + NADP+ <=> 2-Oxoglutarate + CO2 + NADPH + H+ (R00267, EC 1.1.1.42). Catalysed by isocitrate dehydrogenase: CEQ07_09315.

[Ornithine biosynthesis, glutamate => ornithine (module M00028, complete in this genome)]
Step 1: L-Glutamate => N-Acetyl-L-glutamate. Acetyl-CoA + L-Glutamate <=> CoA + N-Acetyl-L-glutamate (R00259, EC 2.3.1.1). Catalysed by glutamate N-acetyltransferase / amino-acid N-acetyltransferase: argJ (CEQ07_00955); amino-acid N-acetyltransferase: CEQ07_04065.
Step 2: N-Acetyl-L-glutamate => N-Acetyl-L-glutamate 5-phosphate. ATP + N-Acetyl-L-glutamate <=> ADP + N-Acetyl-L-glutamate 5-phosphate (R02649, EC 2.7.2.8). Catalysed by acetylglutamate kinase: argB (CEQ07_10025).
Step 3: N-Acetyl-L-glutamate 5-phosphate => N-Acetyl-L-glutamate 5-semialdehyde. N-Acetyl-L-glutamate 5-semialdehyde + Orthophosphate + NADP+ <=> N-Acetyl-L-glutamate 5-phosphate + NADPH + H+ (R03443, EC 1.2.1.38). Catalysed by N-acetyl-gamma-glutamyl-phosphate reductase: CEQ07_01135.
Step 4: N-Acetyl-L-glutamate 5-semialdehyde => N-Acetylornithine. N-Acetylornithine + 2-Oxoglutarate <=> N-Acetyl-L-glutamate 5-semialdehyde + L-Glutamate (R02283, EC 2.6.1.11). Catalysed by acetylornithine/N-succinyldiaminopimelate aminotransferase: CEQ07_10910.
Step 5: N-Acetylornithine => L-Ornithine. N-Acetylornithine + L-Glutamate <=> L-Ornithine + N-Acetyl-L-glutamate (R02282, EC 2.3.1.35). Catalysed by glutamate N-acetyltransferase / amino-acid N-acetyltransferase: argJ.

[Leucine biosynthesis, 2-oxoisovalerate => 2-oxoisocaproate (module M00432, complete in this genome)]
Step 1: 3-Methyl-2-oxobutanoic acid + Acetyl-CoA => alpha-Isopropylmalate. alpha-Isopropylmalate + CoA <=> Acetyl-CoA + 3-Methyl-2-oxobutanoic acid + H2O (R01213, EC 2.3.3.13). Catalysed by 2-isopropylmalate synthase: leuA (CEQ07_11645).
Step 2: alpha-Isopropylmalate => (2R,3S)-3-Isopropylmalate. alpha-Isopropylmalate <=> 2-Isopropylmaleate + H2O (R03968, EC 4.2.1.33). Catalysed by 3-isopropylmalate/(R)-2-methylmalate dehydratase large subunit: leuC (CEQ07_05575); 3-isopropylmalate/(R)-2-methylmalate dehydratase small subunit: leuD (CEQ07_05580). Then: (2R,3S)-3-Isopropylmalate <=> 2-Isopropylmaleate + H2O (R04001, EC 4.2.1.33). Catalysed by 3-isopropylmalate/(R)-2-methylmalate dehydratase large subunit: leuC; 3-isopropylmalate/(R)-2-methylmalate dehydratase small subunit: leuD.
Step 3: (2R,3S)-3-Isopropylmalate => 4-Methyl-2-oxopentanoate. (2R,3S)-3-Isopropylmalate + NAD+ <=> (2S)-2-Isopropyl-3-oxosuccinate + NADH + H+ (R04426, EC 1.1.1.85). Catalysed by 3-isopropylmalate dehydrogenase: leuB (CEQ07_05585). Then: 4-Methyl-2-oxopentanoate + CO2 <=> (2S)-2-Isopropyl-3-oxosuccinate (R01652). Non-enzymatic.

[Valine/isoleucine biosynthesis, pyruvate => valine / 2-oxobutanoate => isoleucine (module M00019, partly present)]
Step 1: Pyruvate => (S)-2-Acetolactate. (S)-2-Acetolactate + CO2 <=> 2 Pyruvate (R00226, EC 2.2.1.6). Catalysed by acetolactate synthase I/II/III large subunit: ilvB (CEQ07_09420), ilvB (CEQ07_11500); acetolactate synthase I/III small subunit: CEQ07_09415.
Step 2: (S)-2-Acetolactate <=> 3-Hydroxy-3-methyl-2-oxobutanoic acid (R05071, EC 1.1.1.86). Catalysed by ketol-acid reductoisomerase: CEQ07_09410.
Step 3: 3-Hydroxy-3-methyl-2-oxobutanoic acid => (R)-2,3-Dihydroxy-3-methylbutanoate. (R)-2,3-Dihydroxy-3-methylbutanoate + NADP+ <=> 3-Hydroxy-3-methyl-2-oxobutanoic acid + NADPH + H+ (R04440, EC 1.1.1.86). Catalysed by ketol-acid reductoisomerase: CEQ07_09410.
  Alternative to steps 2-3: (S)-2-Acetolactate => (R)-2,3-Dihydroxy-3-methylbutanoate. (R)-2,3-Dihydroxy-3-methylbutanoate + NADP+ <=> (S)-2-Acetolactate + NADPH + H+ (R04439, EC 1.1.1.86). Catalysed by ketol-acid reductoisomerase: CEQ07_09410.
Step 4: (R)-2,3-Dihydroxy-3-methylbutanoate => 3-Methyl-2-oxobutanoic acid. (R)-2,3-Dihydroxy-3-methylbutanoate <=> 3-Methyl-2-oxobutanoic acid + H2O (R04441, EC 4.2.1.9). Catalysed by dihydroxy-acid dehydratase: CEQ07_00925.
Step 5: 3-Methyl-2-oxobutanoic acid <=> L-Valine. Reaction R01214. No gene is listed for this step.
Step 6: New starting compound: 2-Oxobutanoate => (S)-2-Aceto-2-hydroxybutanoate. Pyruvate + 2-Oxobutanoate <=> (S)-2-Aceto-2-hydroxybutanoate + CO2 (R08648, EC 2.2.1.6). Catalysed by acetolactate synthase I/II/III large subunit: ilvB; acetolactate synthase I/III small subunit: CEQ07_09415.
Step 7: (S)-2-Aceto-2-hydroxybutanoate <=> (R)-3-Hydroxy-3-methyl-2-oxopentanoate (R05069, EC 1.1.1.86). Catalysed by ketol-acid reductoisomerase: CEQ07_09410.
Step 8: (R)-3-Hydroxy-3-methyl-2-oxopentanoate => (R)-2,3-Dihydroxy-3-methylpentanoate. (R)-2,3-Dihydroxy-3-methylpentanoate + NADP+ <=> (R)-3-Hydroxy-3-methyl-2-oxopentanoate + NADPH + H+ (R05068, EC 1.1.1.86). Catalysed by ketol-acid reductoisomerase: CEQ07_09410.
Step 9: (R)-2,3-Dihydroxy-3-methylpentanoate => (S)-3-Methyl-2-oxopentanoic acid. (R)-2,3-Dihydroxy-3-methylpentanoate <=> (S)-3-Methyl-2-oxopentanoic acid + H2O (R05070, EC 4.2.1.9). Catalysed by dihydroxy-acid dehydratase: CEQ07_00925.
Step 10: (S)-3-Methyl-2-oxopentanoic acid <=> L-Isoleucine. Reaction R02199. No gene is listed for this step.

[Isoleucine biosynthesis, pyruvate => 2-oxobutanoate (module M00535, partly present)]
Step 1: Pyruvate => (R)-2-Methylmalate. Reaction R07399. No gene is listed for this step.
Step 2: (R)-2-Methylmalate => 2-Methylmaleate. (R)-2-Methylmalate <=> 2-Methylmaleate + H2O (R03896, EC 4.2.1.35). Catalysed by 3-isopropylmalate/(R)-2-methylmalate dehydratase large subunit: leuC; 3-isopropylmalate/(R)-2-methylmalate dehydratase small subunit: leuD.
Step 3: 2-Methylmaleate => D-erythro-3-Methylmalate. 2-Methylmaleate + H2O <=> D-erythro-3-Methylmalate (R03898, EC 4.2.1.35). Catalysed by 3-isopropylmalate/(R)-2-methylmalate dehydratase large subunit: leuC; 3-isopropylmalate/(R)-2-methylmalate dehydratase small subunit: leuD.
Step 4: D-erythro-3-Methylmalate => 2-Oxobutanoate. 2-Oxobutanoate + CO2 + NADH + H+ <=> D-erythro-3-Methylmalate + NAD+ (R00994, EC 1.1.1.85). Catalysed by 3-isopropylmalate dehydrogenase: leuB.

[Further reactions]
  L-Aspartate => 4-Phospho-L-aspartate. ATP + L-Aspartate <=> ADP + 4-Phospho-L-aspartate (R00480, EC 2.7.2.4). Catalysed by aspartate kinase: CEQ07_04365.
  4-Phospho-L-aspartate => L-Aspartate 4-semialdehyde. L-Aspartate 4-semialdehyde + Orthophosphate + NADP+ <=> 4-Phospho-L-aspartate + NADPH + H+ (R02291, EC 1.2.1.11). Catalysed by aspartate-semialdehyde dehydrogenase: asd (CEQ07_05590).
  2-Oxoglutarate => Succinyl-CoA. 2-Oxoglutarate + CoA + NAD+ <=> Succinyl-CoA + CO2 + NADH + H+ (R08549, EC 1.2.1.105). Catalysed by 2-oxoglutarate dehydrogenase E1 component: sucA (CEQ07_02755); dihydrolipoyl dehydrogenase: lpdA (CEQ07_02765), lpdA (CEQ07_06000); 2-oxoglutarate dehydrogenase E2 component (dihydrolipoamide succinyltransferase): CEQ07_02760.
  2-Oxoadipate => Glutaryl-CoA. 2-Oxoadipate + CoA + NAD+ <=> Glutaryl-CoA + CO2 + NADH + H+ (R01933, EC 1.2.1.-). Catalysed by dihydrolipoyl dehydrogenase: lpdA; 2-oxoglutarate dehydrogenase E2 component (dihydrolipoamide succinyltransferase): CEQ07_02760.
  2-Oxoadipate <=> L-2-Aminoadipate. L-2-Aminoadipate + 2-Oxoglutarate <=> 2-Oxoadipate + L-Glutamate (R01939, EC 2.6.1.39). Catalysed by 2-aminoadipate transaminase: CEQ07_04400.
  Pyruvate => Acetyl-CoA. Pyruvate + CoA + NAD+ <=> Acetyl-CoA + CO2 + NADH + H+ (R00209, EC 1.2.1.104). Catalysed by pyruvate dehydrogenase E1 component: aceE (CEQ07_06010); dihydrolipoyl dehydrogenase: lpdA; pyruvate dehydrogenase E2 component (dihydrolipoyllysine-residue acetyltransferase): aceF (CEQ07_06005).
  3-Methyl-2-oxobutanoic acid => 2-Methylpropanoyl-CoA. 3-Methyl-2-oxobutanoic acid + CoA + NAD+ <=> 2-Methylpropanoyl-CoA + CO2 + NADH + H+ (R01210, EC 1.2.1.25). Catalysed by dihydrolipoyl dehydrogenase: lpdA.
  (S)-3-Methyl-2-oxopentanoic acid => (S)-2-Methylbutanoyl-CoA. (S)-3-Methyl-2-oxopentanoic acid + CoA + NAD+ <=> (S)-2-Methylbutanoyl-CoA + CO2 + NADH + H+ (R03171, EC 1.2.1.25). Catalysed by dihydrolipoyl dehydrogenase: lpdA.
  alpha-Isopropylmalate => (2R,3S)-3-Isopropylmalate. (2R,3S)-3-Isopropylmalate <=> alpha-Isopropylmalate (R10170, EC 4.2.1.33). Catalysed by 3-isopropylmalate/(R)-2-methylmalate dehydratase large subunit: leuC; 3-isopropylmalate/(R)-2-methylmalate dehydratase small subunit: leuD.
  (2R,3S)-3-Isopropylmalate => 4-Methyl-2-oxopentanoate. (2R,3S)-3-Isopropylmalate + NAD+ <=> 4-Methyl-2-oxopentanoate + CO2 + NADH + H+ (R10052, EC 1.1.1.85). Catalysed by 3-isopropylmalate dehydrogenase: leuB.
  4-Methyl-2-oxopentanoate => 3-Methylbutanoyl-CoA. 4-Methyl-2-oxopentanoate + CoA + NAD+ <=> 3-Methylbutanoyl-CoA + CO2 + NADH + H+ (R01651, EC 1.2.1.25). Catalysed by dihydrolipoyl dehydrogenase: lpdA.
  L-Alanine <=> Pyruvate. L-Alanine + Glyoxylate <=> Pyruvate + Glycine (R00369, EC 2.6.1.-). Catalysed by 2-aminoadipate transaminase: CEQ07_04400.
  2-(2'-Methylthio)ethylmalic acid <=> 3-(2'-Methylthio)ethylmalic acid (R08620, EC 4.2.1.170). Catalysed by 3-isopropylmalate/(R)-2-methylmalate dehydratase large subunit: leuC.
  2-(3'-Methylthio)propylmalic acid <=> 3-(3'-Methylthio)propylmalic acid (R08624, EC 4.2.1.170). Catalysed by 3-isopropylmalate/(R)-2-methylmalate dehydratase large subunit: leuC.
  2-(4'-Methylthio)butylmalic acid <=> 3-(4'-Methylthio)butylmalic acid (R08628, EC 4.2.1.170). Catalysed by 3-isopropylmalate/(R)-2-methylmalate dehydratase large subunit: leuC.
  2-(5'-Methylthio)pentylmalic acid <=> 3-(5'-Methylthio)pentylmalic acid (R08634, EC 4.2.1.170). Catalysed by 3-isopropylmalate/(R)-2-methylmalate dehydratase large subunit: leuC.
  2-(6'-Methylthio)hexylmalic acid <=> 3-(6'-Methylthio)hexylmalic acid (R08641, EC 4.2.1.170). Catalysed by 3-isopropylmalate/(R)-2-methylmalate dehydratase large subunit: leuC.
  2-(7'-Methylthio)heptylmalic acid <=> 3-(7'-Methylthio)heptylmalic acid (R08645, EC 4.2.1.170). Catalysed by 3-isopropylmalate/(R)-2-methylmalate dehydratase large subunit: leuC.

[Modules complete in this genome]
  Ornithine biosynthesis, glutamate => ornithine (M00028)
  Citrate cycle, first carbon oxidation, oxaloacetate => 2-oxoglutarate (M00010)
  Citrate cycle, second carbon oxidation, 2-oxoglutarate => oxaloacetate (M00011)
  Leucine biosynthesis, 2-oxoisovalerate => 2-oxoisocaproate (M00432)
  Pyruvate oxidation, pyruvate => acetyl-CoA (M00307)
